cholesterol degradation to androstenedione II (cholesterol dehydrogenase) in an organism or community that the file does not name
Subsystem of 180_genome (pavan-kumar-s/community_modelling), a genome-scale metabolic model of an organism or community that the file does not name. It holds 38 reactions and 6 genes.

1. Succinyl-CoA:acetyl-CoA C-acyltransferase (rxn00598_c0), EC 2.3.1.9, 2.3.1.16
   CoA + 3-Oxoadipyl-CoA => Acetyl-CoA + Succinyl-CoA  (cytosol)
   Genes: NODE_1_1664645_1663482 or NODE_1_477156_478349
   KEGG R00829; MetaNetX MNXR94967

2. acetyl-CoA:propanoyl-CoA 2-C-acetyltransferase (rxn00676_c0), EC 2.3.1.9, 2.3.1.16
   Acetyl-CoA + Propionyl-CoA <=> CoA + 2-Methylacetoacetyl-CoA  (cytosol)
   Genes: NODE_1_1664645_1663482 or NODE_1_477156_478352
   KEGG R00927; MetaNetX MNXR95195

3. butanoyl-CoA:acetyl-CoA C-butanoyltransferase (rxn00874_c0), EC 2.3.1.9, 2.3.1.16
   Acetyl-CoA + Butyryl-CoA <=> CoA + 3-Oxohexanoyl-CoA  (cytosol)
   Genes: NODE_1_1664645_1663482 or NODE_1_477156_478349
   KEGG R01177; MetaNetX MNXR95196

4. (S)-Hydroxyhexanoyl-CoA:NAD+ oxidoreductase (rxn03249_c0), EC 1.1.1.35
   NAD + (S)-Hydroxyhexanoyl-CoA <=> H+ + NADH + 3-Oxohexanoyl-CoA  (cytosol)
   Genes: NODE_1_1842320_1841475 or NODE_1_2177099_2175297 or NODE_1_478629_479453
   KEGG R04748; MetaNetX MNXR100543

5. Octanoyl-CoA:acetyl-CoA C-acyltransferase (rxn02680_c0), EC 2.3.1.9, 2.3.1.16
   Acetyl-CoA + Octanoyl-CoA <=> CoA + 3-Oxodecanoyl-CoA  (cytosol)
   Genes: NODE_1_1664645_1663482 or NODE_1_477156_478352
   KEGG R03778; MetaNetX MNXR95198

6. (S)-Hydroxydecanoyl-CoA:NAD+ oxidoreductase (rxn03244_c0), EC 1.1.1.35
   NAD + (S)-Hydroxydecanoyl-CoA <=> H+ + NADH + 3-Oxodecanoyl-CoA  (cytosol)
   Genes: NODE_1_1842320_1841475 or NODE_1_2177099_2175297 or NODE_1_478629_479453
   KEGG R04743; MetaNetX MNXR100545

7. myristoyl-CoA:acetylCoA C-myristoyltransferase (rxn02804_c0), EC 2.3.1.9, 2.3.1.16
   Acetyl-CoA + Myristoyl-CoA <=> CoA + 3-Oxopalmitoyl-CoA  (cytosol)
   Genes: NODE_1_1664645_1663482 or NODE_1_477156_478352
   KEGG R03991; MetaNetX MNXR95203

8. (S)-3-Hydroxyhexadecanoyl-CoA:NAD+ oxidoreductase (rxn03239_c0), EC 1.1.1.35
   NAD + (S)-3-Hydroxyhexadecanoyl-CoA <=> H+ + NADH + 3-Oxopalmitoyl-CoA  (cytosol)
   Genes: NODE_1_1842320_1841475 or NODE_1_2177099_2175297 or NODE_1_478629_479453
   KEGG R04737; MetaNetX MNXR100548

9. Decanoyl-CoA:acetyl-CoA C-acyltransferase (rxn03243_c0), EC 2.3.1.9, 2.3.1.16
   Acetyl-CoA + Decanoyl-CoA <=> CoA + 3-Oxododecanoyl-CoA  (cytosol)
   Genes: NODE_1_1664645_1663482 or NODE_1_477156_478352
   KEGG R04742; MetaNetX MNXR95200

10. (S)-3-Hydroxydodecanoyl-CoA:NAD+ oxidoreductase (rxn03242_c0), EC 1.1.1.35
   NAD + (S)-3-Hydroxydodecanoyl-CoA <=> H+ + NADH + 3-Oxododecanoyl-CoA  (cytosol)
   Genes: NODE_1_1842320_1841475 or NODE_1_2177099_2175297 or NODE_1_478629_479453
   KEGG R04741; MetaNetX MNXR100546

11. Hexanoyl-CoA:acetyl-CoA C-acyltransferase (rxn03248_c0), EC 2.3.1.9, 2.3.1.16
   Acetyl-CoA + Hexanoyl-CoA <=> CoA + 3-Oxooctanoyl-CoA  (cytosol)
   Genes: NODE_1_1664645_1663482 or NODE_1_477156_478352
   KEGG R04747; MetaNetX MNXR109092

12. (S)-Hydroxyoctanoyl-CoA:NAD+ oxidoreductase (rxn03246_c0), EC 1.1.1.35
   NAD + (S)-Hydroxyoctanoyl-CoA <=> H+ + NADH + 3-Oxooctanoyl-CoA  (cytosol)
   Genes: NODE_1_1842320_1841475 or NODE_1_2177099_2175297 or NODE_1_478629_479453
   KEGG R04745; MetaNetX MNXR100544

13. rxn03796 (rxn03796_c0), EC 2.3.1.9, 2.3.1.16
   CoA + Benzoyl acetyl-CoA <=> H+ + Acetyl-CoA + Benzoyl-CoA  (cytosol)
   Genes: NODE_1_1664645_1663482 or NODE_1_477156_478352
   KEGG R05506; MetaNetX MNXR109642

14. Acyl-CoA:acetyl-CoA C-acyltransferase (rxn05831_c0), EC 2.3.1.9, 2.3.1.16
   Acetyl-CoA + Acyl-CoA <=> CoA + 3-Oxoacyl-CoA  (cytosol)
   Genes: NODE_1_1664645_1663482 or NODE_1_477156_478352
   KEGG R00391; MetaNetX MNXR100928

15. (3S)-3-Hydroxyacyl-CoA:NAD+ oxidoreductase (rxn06037_c0), EC 1.1.1.35
   NAD + (S)-3-Hydroxyacyl-CoA <=> H+ + NADH + 3-Oxoacyl-CoA  (cytosol)
   Genes: NODE_1_1842320_1841475 or NODE_1_2177099_2175297 or NODE_1_478629_479453
   KEGG R01778; MetaNetX MNXR100551

16. Lauroyl-CoA:acetyl-CoA C-acyltransferase (rxn06510_c0), EC 2.3.1.9, 2.3.1.16
   Acetyl-CoA + Lauroyl-CoA <=> CoA + 3-Oxotetradecanoyl-CoA  (cytosol)
   Genes: NODE_1_1664645_1663482 or NODE_1_477156_478352
   KEGG R03858; MetaNetX MNXR95201

17. (S)-3-Hydroxytetradecanoyl-CoA:NAD+ oxidoreductase (rxn06777_c0), EC 1.1.1.35
   H+ + NADH + 3-Oxotetradecanoyl-CoA => NAD + (S)-3-Hydroxytetradecanoyl-CoA  (cytosol)
   Genes: NODE_1_1842320_1841475 or NODE_1_2177099_2175297 or NODE_1_478629_479453
   KEGG R04739; MetaNetX MNXR100547

18. rxn07681 (rxn07681_c0), EC 2.3.1.9, 2.3.1.16
   Acetyl-CoA + OPC6-CoA <=> CoA + 3-Oxo-OPC8-CoA  (cytosol)
   Genes: NODE_1_1664645_1663482 or NODE_1_477156_478352
   KEGG R07891; MetaNetX MNXR111474

19. rxn07680 (rxn07680_c0), EC 1.1.1.35
   NAD + 3-Hydroxy-OPC8-CoA <=> H+ + NADH + 3-Oxo-OPC8-CoA  (cytosol)
   Genes: NODE_1_1842320_1841475 or NODE_1_2177099_2175297 or NODE_1_478629_479453
   KEGG R07890; MetaNetX MNXR111473

20. rxn07685 (rxn07685_c0), EC 2.3.1.9, 2.3.1.16
   Acetyl-CoA + OPC4-CoA <=> CoA + 3-Oxo-OPC6-CoA  (cytosol)
   Genes: NODE_1_1664645_1663482 or NODE_1_477156_478352
   KEGG R07895; MetaNetX MNXR111478

21. rxn07684 (rxn07684_c0), EC 1.1.1.35
   NAD + 3-Hydroxy-OPC6-CoA <=> H+ + NADH + 3-Oxo-OPC6-CoA  (cytosol)
   Genes: NODE_1_1842320_1841475 or NODE_1_2177099_2175297 or NODE_1_478629_479453
   KEGG R07894; MetaNetX MNXR111477

22. rxn07689 (rxn07689_c0), EC 2.3.1.9, 2.3.1.16
   Acetyl-CoA + (+)-7-Isojasmonic acid CoA <=> CoA + 3-Oxo-OPC4-CoA  (cytosol)
   Genes: NODE_1_1664645_1663482 or NODE_1_477156_478352
   KEGG R07899; MetaNetX MNXR111482

23. rxn07688 (rxn07688_c0), EC 1.1.1.35
   NAD + 3-Hydroxy-OPC4-CoA <=> H+ + NADH + 3-Oxo-OPC4-CoA  (cytosol)
   Genes: NODE_1_1842320_1841475 or NODE_1_2177099_2175297 or NODE_1_478629_479453
   KEGG R07898; MetaNetX MNXR111481

24. rxn07727 (rxn07727_c0), EC 2.3.1.9, 2.3.1.16
   Acetyl-CoA + (4Z,7Z,10Z,13Z,16Z,19Z)-Docosahexaenoyl-CoA <=> CoA + (6Z,9Z,12Z,15Z,18Z,21Z)-3-Oxotetracosahexa-6,9,12,15,18,21-enoyl-CoA  (cytosol)
   Genes: NODE_1_1664645_1663482 or NODE_1_477156_478352
   KEGG R07937; MetaNetX MNXR111520

25. rxn07743 (rxn07743_c0), EC 2.3.1.9, 2.3.1.16
   Acetyl-CoA + (4Z,7Z,10Z,13Z,16Z)-Docosapentaenoyl-CoA <=> CoA + (6Z,9Z,12Z,15Z,18Z)-3-Oxotetracosapenta-6,9,12,15,18-enoyl-CoA  (cytosol)
   Genes: NODE_1_1664645_1663482 or NODE_1_477156_478352
   KEGG R07953; MetaNetX MNXR111536

26. 7-methyl-3-oxo-6-octenoyl-CoA:acetyl-CoA C-acyltransferase (rxn07880_c0), EC 2.3.1.9, 2.3.1.16
   CoA + 7-Methyl-3-oxo-6-octenoyl-CoA <=> Acetyl-CoA + 5-Methylhex-4-enoyl-CoA  (cytosol)
   Genes: NODE_1_1664645_1663482 or NODE_1_477156_478352
   KEGG R08091; MetaNetX MNXR111670

27. 3-methylcrotonyl-CoA:acetyl-CoA C-acyltransferase (rxn07884_c0), EC 2.3.1.9, 2.3.1.16
   CoA + 5-Methyl-3-oxo-4-hexenoyl-CoA <=> H+ + Acetyl-CoA + Dimethylacryloyl-CoA  (cytosol)
   Genes: NODE_1_1664645_1663482 or NODE_1_477156_478352
   KEGG R08095; MetaNetX MNXR111674

28. (S)-3-Hydroxybutanoyl-CoA:NAD+ oxidoreductase (rxn01451_c0), EC 1.1.1.35
   NAD + (S)-3-Hydroxybutyryl-CoA <=> H+ + NADH + Acetoacetyl-CoA  (cytosol)
   Genes: NODE_1_1842320_1841475 or NODE_1_478629_479453
   KEGG R01975; MetaNetX MNXR100541

29. 3alpha,7alpha,24-trihydroxy-5beta-cholestanoyl-CoA:NAD+ oxidoreductase (rxn03287_c0), EC 1.1.1.35
   NAD + 3alpha,7alpha,24-Trihydroxy-5beta-cholestanoyl-CoA <=> H+ + NADH + 3alpha,7alpha-Dihydroxy-5beta-24-oxocholestanoyl-CoA  (cytosol)
   Genes: NODE_1_1842320_1841475 or NODE_1_478629_479453
   KEGG R04810; MetaNetX MNXR109134

30. acetyl-CoA C-acyltransferase, putative / 3-ketoacyl-CoA thiolase, putative (rxn03288_c0), EC 2.3.1.9, 2.3.1.16
   CoA + 3alpha,7alpha-Dihydroxy-5beta-24-oxocholestanoyl-CoA => Propionyl-CoA + Chenodeoxyglycocholoyl-CoA  (cytosol)
   Genes: NODE_1_1664645_1663482 or NODE_1_477156_478352

31. 3alpha,7alpha,12alpha,24-tetrahydroxy-5beta-cholestanoyl-CoA:NAD+ oxidoreductase (rxn03289_c0), EC 1.1.1.35
   NAD + 3alpha,7alpha,12alpha,24-Tetrahydroxy-5beta-cholestanoyl-CoA <=> H+ + NADH + 3alpha,7alpha,12alpha-Trihydroxy-5beta-24-oxocholestanoyl-CoA  (cytosol)
   Genes: NODE_1_1842320_1841475 or NODE_1_478629_479453
   KEGG R04812; MetaNetX MNXR109136

32. 3alpha,7alpha,12alpha,24-tetrahydroxy-5beta-cholestanoyl-CoA:NAD+ oxidoreductase (rxn15495_c0), EC 1.1.1.35
   NAD + (24R,25R)-3alpha,7alpha,12alpha,24-Tetrahydroxy-5beta-cholestan-26- oyl-CoA <=> H+ + NADH + 3alpha,7alpha,12alpha-Trihydroxy-5beta-24-oxocholestanoyl-CoA  (cytosol)
   Genes: NODE_1_1842320_1841475 or NODE_1_478629_479453

33. (3S)-3-Hydroxyacyl-CoA:NAD+ oxidoreductase (rxn03860_c0), EC 1.1.1.35
   NAD + (Hydroxymethylphenyl)succinyl-CoA <=> H+ + NADH + Benzoylsuccinyl-CoA  (cytosol)
   Genes: NODE_1_1842320_1841475 or NODE_1_478629_479453
   KEGG R05575; MetaNetX MNXR109693

34. (S)-3-hydroxyacyl-CoA:NAD+ oxidoreductase (rxn04750_c0), EC 1.1.1.35
   H+ + NADH + 3-Oxoadipyl-CoA => NAD + (3S)-3-Hydroxyadipyl-CoA  (cytosol)
   Genes: NODE_1_1842320_1841475 or NODE_1_478629_479453
   KEGG R06941; MetaNetX MNXR100555

35. 3-hydroxy-5-methylhex-4-enoyl-CoA:NAD+ oxidoreductase (rxn07883_c0), EC 1.1.1.35
   NAD + 3-Hydroxy-5-methylhex-4-enoyl-CoA <=> H+ + NADH + 5-Methyl-3-oxo-4-hexenoyl-CoA  (cytosol)
   Genes: NODE_1_1842320_1841475 or NODE_1_478629_479453
   KEGG R08094; MetaNetX MNXR111673

36. 3-hydroxyacyl-CoA dehydrogenase (3-oxooctadecanoyl-CoA) (rxn08700_c0), EC 1.1.1.35
   NAD + (S)-3-Hydroxyoctadecanoyl-CoA => H+ + NADH + 3-Oxostearoyl-CoA  (cytosol)
   Genes: NODE_1_1842320_1841475 or NODE_1_478629_479453

37. 3-ketoacyl-CoA thiolase (rxn08767_c0), EC 2.3.1.9, 2.3.1.16
   CoA + 3-Oxostearoyl-CoA => H+ + Acetyl-CoA + Palmitoyl-CoA  (cytosol)
   Genes: NODE_1_1664645_1663482 or NODE_1_477156_478352

38. 3-Hydroxy-2-methylpropanoate:NAD+ oxidoreductase (rxn15510_c0), EC 1.1.1.35
   NAD + (2R)-3-hydroxy-2-methylpropanoate <=> H+ + NADH + (2S)-2-methyl-3-oxopropanoate  (cytosol)
   Genes: NODE_1_1842320_1841475 or NODE_1_478629_479453